One subsystem of Lactobacillus_coryniformis_subsp_coryniformis_CECT_5711 (opencobra/cobratoolbox), a genome-scale metabolic model of Loigolactobacillus coryniformis: 6 reactions and 7 genes.

1. coproporphyrinogen oxidase (O2 required), EC 1.3.3.3
   2 H+ + O2 + Coproporphyrinogen III → 2 H2O + 2 CO2 + Protoporphyrinogen IX  (cytosol)
   Genes: g.25201.CDS.4

2. Ferrochelatase, cytosol
   Fe2+ + Protoporphyrin → 2 H+ + Protoheme  (cytosol)
   Genes: g.25201.CDS.2616 or g.25201.CDS.772

3. glutamate-1-semialdehyde aminotransferase, EC 5.4.3.8
   L-Glutamate 1-semialdehyde ⇌ 5-Amino-4-oxopentanoate  (cytosol)
   Genes: g.25201.CDS.850

4. porphobilinogen synthase, EC 4.2.1.24
   2 5-Amino-4-oxopentanoate → 2 H2O + H+ + Porphobilinogen  (cytosol)
   Genes: g.25201.CDS.716

5. hydroxymethylbilane synthase, EC 2.5.1.61, 4.3.1.8
   H2O + 4 Porphobilinogen → 4 Ammonium + Hydroxymethylbilane  (cytosol)
   Genes: g.25201.CDS.143

6. uroporphyrinogen-III synthase, EC 4.2.1.75
   Hydroxymethylbilane → H2O + Uroporphyrinogen III  (cytosol)
   Genes: g.25201.CDS.313

Subsystem: Heme synthesis